arsenic detoxification (mammals) in Escherichia coli str. K-12 substr. MG1655
Subsystem of iML1515_NMN_GAPN_anaerobic (SystemsBioinformatics/CatProductsAnalysis), a genome-scale metabolic model of Escherichia coli str. K-12 substr. MG1655. It holds 1 reaction.
The model file names no subsystems; reactions are grouped by the subsystem or pathway that their identifiers have in BiGG, VMH, KEGG or MetaCyc, so a group may be only a fragment of its pathway.

Boundary reactions, extracellular space, leaves the system: Arsenite.